A KEGG organism pathway
Organism: Enterobacter hormaechei CAV1176 (Prokaryotes > Bacteria > Enterobacteria > Enterobacter)
Projected from a reference pathway through KEGG orthologs, so not all of it need apply to this organism.

[Genes]
* AB284_01275: UDP-phosphate N-acetylglucosaminyl 1-phosphate transferase [K02851; EC 2.7.8.33, 2.7.8.35]

This pathway is O-Antigen repeat unit biosynthesis - Enterobacter hormaechei CAV1176.
KEGG pathway ehm00542
Class: Metabolism > Glycan biosynthesis and metabolism
